Pathway: Glycine, serine and threonine metabolism - Bacillus thuringiensis Al Hakam
KEGG pathway btl00260
Organism: Bacillus thuringiensis Al Hakam (Prokaryotes > Bacteria > Bacilli > Bacillus)
Genes are placed on KEGG's reference pathway by orthology. The organism may not use every step.
Class: Metabolism > Amino acid metabolism

Serine is derived from 3-phospho-D-glycerate, an intermediate of glycolysis, and glycine is derived from serine. Threonine is an essential amino acid, which animals cannot synthesize. In bacteria and plants, threonine is derived from aspartate.

Threonine biosynthesis, aspartate => homoserine => threonine (module M00018, complete in this genome):
1) L-Aspartate => 4-Phospho-L-aspartate. ATP + L-Aspartate <=> ADP + 4-Phospho-L-aspartate (R00480, EC 2.7.2.4). Catalysed by aspartate kinase: BALH_1589, BALH_3428.
2) 4-Phospho-L-aspartate => L-Aspartate 4-semialdehyde. L-Aspartate 4-semialdehyde + Orthophosphate + NADP+ <=> 4-Phospho-L-aspartate + NADPH + H+ (R02291, EC 1.2.1.11). Catalysed by aspartate-semialdehyde dehydrogenase: BALH_2166, BALH_3429.
3) L-Aspartate 4-semialdehyde <=> L-Homoserine. L-Homoserine + NAD+ <=> L-Aspartate 4-semialdehyde + NADH + H+ (R01773, EC 1.1.1.3). Catalysed by homoserine dehydrogenase: hom (BALH_1741), hom (BALH_2348), hom (BALH_4905). Alternatively: L-Homoserine + NADP+ <=> L-Aspartate 4-semialdehyde + NADPH + H+ (R01775, EC 1.1.1.3). Catalysed by homoserine dehydrogenase: hom.
4) L-Homoserine => O-Phospho-L-homoserine. ATP + L-Homoserine <=> ADP + O-Phospho-L-homoserine (R01771, EC 2.7.1.39). Catalysed by homoserine kinase: BALH_1743.
5) O-Phospho-L-homoserine => L-Threonine. O-Phospho-L-homoserine + H2O <=> L-Threonine + Orthophosphate (R01466, EC 4.2.3.1). Catalysed by threonine synthase: thrC (BALH_1742).

Glycine cleavage system (module M00621, complete in this genome):
1) Glycine + Lipoylprotein <=> [Protein]-S8-aminomethyldihydrolipoyllysine + CO2 (R03425, EC 1.4.4.2). Catalysed by glycine cleavage system P protein (glycine dehydrogenase) subunit 1: gcvPA (BALH_3828); glycine cleavage system P protein (glycine dehydrogenase) subunit 2: gcvPB (BALH_3827).
2) [Protein]-S8-aminomethyldihydrolipoyllysine + Tetrahydrofolate <=> Dihydrolipoylprotein + 5,10-Methylenetetrahydrofolate + Ammonia (R04125, EC 2.1.2.10). Catalysed by glycine cleavage system T protein (aminomethyltransferase): gcvT (BALH_3829).
3) Dihydrolipoylprotein => Lipoylprotein. Dihydrolipoylprotein + NAD+ <=> Lipoylprotein + NADH + H+ (R03815, EC 1.8.1.4). Catalysed by dihydrolipoyl dehydrogenase: acoL (BALH_2491), pdhD (BALH_3592), bfmbC (BALH_3773).
4) From the substrate of step 2: Glycine + Tetrahydrofolate => Ammonia + 5,10-Methylenetetrahydrofolate. Glycine + Tetrahydrofolate + NAD+ <=> 5,10-Methylenetetrahydrofolate + Ammonia + CO2 + NADH + H+ (R01221, EC 1.4.1.27). Catalysed by glycine cleavage system P protein (glycine dehydrogenase) subunit 1: gcvPA; glycine cleavage system P protein (glycine dehydrogenase) subunit 2: gcvPB; dihydrolipoyl dehydrogenase: acoL, pdhD, bfmbC; glycine cleavage system T protein (aminomethyltransferase): gcvT; glycine cleavage system H protein: gcvH (BALH_4523).

Serine biosynthesis, glycerate-3P => serine (module M00020, partly present):
1) 3-Phospho-D-glycerate <=> 3-Phosphonooxypyruvate. 3-Phospho-D-glycerate + NAD+ <=> 3-Phosphonooxypyruvate + NADH + H+ (R01513, EC 1.1.1.95). Catalysed by D-3-phosphoglycerate dehydrogenase / 2-oxoglutarate reductase: serA (BALH_2945).
2) 3-Phosphonooxypyruvate <=> O-Phospho-L-serine. O-Phospho-L-serine + 2-Oxoglutarate <=> 3-Phosphonooxypyruvate + L-Glutamate (R04173, EC 2.6.1.52). Catalysed by phosphoserine aminotransferase: BALH_2946.
3) O-Phospho-L-serine => L-Serine. Reaction R00582. No gene is listed for this step.

Further reactions:
L-Aspartate 4-semialdehyde => L-2,4-Diaminobutanoate. L-Glutamate + L-Aspartate 4-semialdehyde <=> 2-Oxoglutarate + L-2,4-Diaminobutanoate (R06977, EC 2.6.1.76). Catalysed by diaminobutyrate-2-oxoglutarate transaminase: ectB (BALH_2936).
Glycine <=> L-Serine. 5,10-Methylenetetrahydrofolate + Glycine + H2O <=> Tetrahydrofolate + L-Serine (R00945, EC 2.1.2.1). Catalysed by glycine hydroxymethyltransferase: glyA (BALH_4816).
L-Serine => Pyruvate. L-Serine <=> Pyruvate + Ammonia (R00220, EC 4.3.1.17, 4.3.1.19). Catalysed by L-serine dehydratase: sdhA (BALH_2933), sdhB (BALH_2934), BALH_3753, BALH_3754; threonine dehydratase: BALH_1629, BALH_2199.
L-Cystathionine <=> L-Cysteine. L-Cystathionine + H2O <=> L-Cysteine + Ammonia + 2-Oxobutanoate (R01001, EC 4.4.1.1). Catalysed by cystathionine gamma-lyase / homocysteine desulfhydrase: metC (BALH_3957).
Glycine <=> L-2-Amino-3-oxobutanoic acid. Acetyl-CoA + Glycine <=> CoA + L-2-Amino-3-oxobutanoic acid (R00371, EC 2.3.1.29). Catalysed by glycine C-acetyltransferase: kbl (BALH_0558).
L-Threonine => 2-Oxobutanoate. L-Threonine <=> 2-Oxobutanoate + Ammonia (R00996, EC 4.3.1.19). Catalysed by threonine dehydratase: BALH_1629, BALH_2199.
L-Serine <=> D-Serine (R00589, EC 5.1.1.10). Catalysed by amino-acid racemase: racD (BALH_1986), BALH_4328.
D-Serine <=> Pyruvate. D-Serine <=> Pyruvate + Ammonia (R00221, EC 4.3.1.18). Catalysed by D-serine dehydratase: BALH_1568.
L-Serine => Phosphatidylserine. CDP-diacylglycerol + L-Serine <=> CMP + Phosphatidylserine (R01800, EC 2.7.8.8). Catalysed by CDP-diacylglycerol---serine O-phosphatidyltransferase: BALH_0866, BALH_1272.
L-Serine => L-Tryptophan. L-Serine + Indoleglycerol phosphate <=> L-Tryptophan + D-Glyceraldehyde 3-phosphate + H2O (R02722, EC 4.2.1.20). Catalysed by tryptophan synthase alpha chain: BALH_1101; tryptophan synthase beta chain: BALH_1100.
D-Glycerate <=> Hydroxypyruvate. D-Glycerate + NAD+ <=> Hydroxypyruvate + NADH + H+ (R01388, EC 1.1.1.81). Catalysed by glyoxylate/hydroxypyruvate/2-ketogluconate reductase: BALH_4444.
D-Glycerate <=> Hydroxypyruvate. D-Glycerate + NADP+ <=> Hydroxypyruvate + NADPH + H+ (R01392, EC 1.1.1.79, 1.1.1.81). Catalysed by glyoxylate/hydroxypyruvate/2-ketogluconate reductase: BALH_4444.
D-Glycerate => 2-Phospho-D-glycerate. D-Glycerate + ATP <=> 2-Phospho-D-glycerate + ADP (R08572, EC 2.7.1.165). Catalysed by glycerate 2-kinase: garK (BALH_0150), BALH_1969.
2-Phospho-D-glycerate <=> 3-Phospho-D-glycerate (R01518, EC 5.4.2.11, 5.4.2.12). Catalysed by 2,3-bisphosphoglycerate-dependent phosphoglycerate mutase: gpm (BALH_1534), BALH_1847, BALH_2240, pgm (BALH_3375), gpmA (BALH_4502); 2,3-bisphosphoglycerate-independent phosphoglycerate mutase: gpmI (BALH_4628).

Modules complete in this genome:
Threonine biosynthesis, aspartate => homoserine => threonine (M00018)
Glycine cleavage system (M00621)
